EMBL GEMs Staphylococcus warneri SG1, a genome-scale metabolic model of Staphylococcus warneri SG1: subsystems with one or two reactions
The model file names no subsystems; reactions are grouped by the subsystem or pathway that their identifiers have in BiGG, VMH, KEGG or MetaCyc, so a group may be only a fragment of its pathway.

PHAs Metabolism
- (R)-3-Hydroxyhexanoyl-[acyl-carrier protein] + CoA <=> Acyl carrier protein + (R)-Hydroxyhexanoyl-CoA in the cytosol. 3 Hydroxyacyl ACPCoA Transacylase, no gene assigned.
- 3-Oxohexanoyl-CoA + H+ + NADPH <=> NADP+ + (R)-Hydroxyhexanoyl-CoA in the cytosol. 3R  3 Hydroxyacyl CoANADP oxidoreductase (EC 1.1.1.36), encoded by WP_002466342.1.

Urea cycle and metabolism of amino groups
- 4-Aminobutanal + H2O + NADP+ => 4-Aminobutanoate + 2 H+ + NADPH in the cytosol. 4-Aminobutyraldehyde:NAD+ oxidoreductase (EC 1.2.1.3), no gene assigned.

Galactose metabolism
- H2O + Lactose-6-phosphate => D-Glucose + D-Galactose 6-phosphate in the cytosol. 6-phospho-beta-galactosidase, encoded by WP_002466520.1.
- D-Galactose 6-phosphate <=> D-Tagatose 6-phosphate in the cytosol. Galactose-6-phosphate isomerase, encoded by lacA [WP_002466484_1] and WP_015364795.1.

Carbohydrate Metabolism
- (S)-2-Acetolactate + H+ => CO2 + R Acetoin in the cytosol. Acetolactate decarboxylase (EC 4.1.1.5), encoded by WP_015364664.1.

Vitamins & Cofactor Biosynthesis
- Acyl carrier protein + H2O => Apoprotein + H+ + Pantetheine 4'-phosphate in the cytosol. [acyl-carrier-protein] phosphodiesterase (EC 3.1.4.14), encoded by WP_002466369.1.

Pyruvate Met
- Acetyl phosphate + H2O => Acetate + H+ + Phosphate in the cytosol. Acylphosphatase (2) (EC 3.6.1.7), encoded by WP_002466833.1.

Nucleotides and nucleic acids
- ATP + Deoxycytidine => ADP + DCMP + H+ in the cytosol. Deoxycytidine kinase (EC 2.7.1.145, 2.7.1.213, 2.7.1.74), encoded by WP_002465571.1.
- ATP + Deoxyinosine => ADP + DIMP in the cytosol. Deoxyinosine kinase, encoded by WP_002465565.1.

Nucleotides
- DAMP + DATP <=> 2 DADP in the cytosol. Adenylate kinase (d form), encoded by D3P10_RS03505 [WP_002450511_1].
- ATP + H+ + Sulfate => Adenosine 5'-phosphosulfate + Diphosphate in the cytosol. Sulfate adenylyltransferase (EC 2.7.7.4), encoded by WP_002465386.1.

Transport, Outer Membrane
- Adenosine [extracellular space] <=> Adenosine [periplasm]. Adenosine transport via diffusion (extracellular to periplasm), no gene assigned.
- Uridine [extracellular space] <=> Uridine [periplasm]. Uridine transport via diffusion (extracellular to periplasm), no gene assigned.

Stickland Reaction
- 2-Oxoglutarate + D-Alanine <=> D-Glutamate + Pyruvate in the cytosol. D-alanine transaminase (EC 2.6.1.21), encoded by dat [WP_015364890_1].

Glycerolipid metabolism
- D-Glyceraldehyde + H+ + NADPH => Glycerol + NADP+ in the cytosol. Alcohol dehydrogenase  glycerol  NADP (EC 1.1.1.72), encoded by D3P10_RS06540 [WP_002465738_1] or WP_002465883.1.
- ATP + Dihydroxyacetone => ADP + Dihydroxyacetone phosphate + H+ in the cytosol. Dihydroxyacetone kinase (EC 2.7.1.29), encoded by WP_015365322.1.

Redox Metabolism
- Formaldehyde + H2O + NAD+ => Formate + 2 H+ + NADH in the cytosol. Aldehyde dehydrogenase  formaldehyde  NAD (EC 1.2.1.46), no gene assigned.

Sulfur metabolism
- Adenosine 5'-phosphosulfate + Reduced thioredoxin => AMP + 2 H+ + Sulfite + Oxidized thioredoxin in the cytosol. Adenosine 5'-phosphosulfate reductase; (EC 1.8.4.10), encoded by WP_015364648.1.

Urea cycle/amino group metabolism
- L-Arginine + H2O => Ornithine + Urea in the cytosol. Arginase (EC 3.5.3.1), encoded by WP_015364808.1.

ARG transport
- Ornithine [cytosol] + L-Arginine [extracellular space] <=> L-Arginine [cytosol] + Ornithine [extracellular space]. Arginine/ornithine antiporter, encoded by WP_002466996.1.

Glycine, serine and threonine metabolism
- Betaine aldehyde + H2O + NAD+ => Glycine betaine + 2 H+ + NADH in the cytosol. Betaine-aldehyde dehydrogenase (EC 1.2.1.8), encoded by betB [WP_002465377_1].
- Glycine + H+ + Lipoylprotein => CO2 + S Aminomethyldihydrolipoylprotein in the cytosol. Glycine-cleavage complex (EC 1.4.4.2), encoded by WP_002465783.1 and WP_015364973.1.

Alternate Carbon and Nitrogen source, Amines and Polyamines Metabolism
- Betaine aldehyde + H2O + NADP+ => Glycine betaine + 2 H+ + NADPH in the cytosol. Betaine-aldehyde dehydrogenase (EC 1.2.1.8), encoded by betB [WP_002465377_1].

Coenzymes and prosthetic groups
- Dethiobiotin + 2 Sulfur => Biotin + H+ + Hydrogen sulfide in the cytosol. Biotin synthase (EC 2.8.1.6), no gene assigned.

Lipid & Cell Wall Metabolism
- H2O + 0.02 CDPdiacylglycerol (Saureus) => CMP + 2 H+ + 0.02 Phosphatidate (Saureus) in the cytosol. CDP-Diacylglycerol pyrophostatase (Saureus), no gene assigned.
- CTP + H+ + 0.02 Phosphatidate (Saureus) <=> Diphosphate + 0.02 CDPdiacylglycerol (Saureus) in the cytosol. CDP-Diacylglycerol synthetase (Saureus), encoded by D3P10_RS07635 [WP_002466065_1].

Other Amino Acid Metabolism
- Choline + NAD+ => Betaine aldehyde + H+ + NADH in the cytosol. Choline dehydrogenase (EC 1.1.1.1), encoded by betA [WP_015364653_1].
- D-Alanine + H2O + O2 => Hydrogen peroxide + Ammonium + Pyruvate in the cytosol. D amino acid oxidase (EC 1.4.3.3), encoded by WP_015364696.1.

Nucleotide Metabolism
- ATP + Ammonium + UTP => ADP + CTP + 2 H+ + Phosphate in the cytosol. CTP synthase  NH3 (EC 6.3.4.2), encoded by WP_015364819.1.
- H+ + H2O + 5-Methylcytosine <=> Ammonium + Thymine in the cytosol. 5-Methylcytosine aminohydrolase (EC 3.5.4.1), encoded by WP_002465558.1.

Riboflavin metabolism
- GTP + 3 H2O => Formate + 2 H+ + Diphosphate + 2 5 Diamino 6 hydroxy 4 5 phosphoribosylamino pyrimidine in the cytosol. GTP cyclohydrolase II, encoded by WP_015364882.1.
- H+ + H2O + 2 5 Diamino 6 hydroxy 4 5 phosphoribosylamino pyrimidine => 5-Amino-6-(5'-phosphoribosylamino)uracil + Ammonium in the cytosol. Diaminohydroxyphosphoribosylaminopyrimidine deaminase, encoded by WP_002466226.1.

Polyprenyl Metabolism
- Farnesyl diphosphate + 7 Isopentenyl diphosphate => 7 Diphosphate + All trans Decaprenyl diphosphate in the cytosol. Decaprenyl synthase (EC 2.5.1.91), no gene assigned.
- Isopentenyl diphosphate + All trans Decaprenyl diphosphate => Diphosphate + Undecaprenyl diphosphate in the cytosol. Undecaprenyl-diphosphate synthase, encoded by D3P10_RS07640 [WP_002466060_1].

Fatty acid activation
- ATP + CoA + Hexadecanoate (n-C16:0) => AMP + Palmitoyl-CoA (n-C16:0CoA) + Diphosphate in the cytosol. Fatty acid  CoA ligase  hexadecanoate (EC 6.2.1.3), no gene assigned.

Phosphate and sulfur
- O2 + Ethanesulfonate + Flavin mononucleotide reduced => Acetaldehyde + FMN + H+ + H2O + Sulfite in the cytosol. FMN dependent monooxygenase  ethanesulfonate, no gene assigned.
- 4 H+ + 3 NADPH + Sulfite => 3 H2O + Hydrogen sulfide + 3 NADP+ in the cytosol. Sulfite reductase  NADPH2 (EC 1.8.1.2), encoded by WP_002465375.1.

Membrane bioenergetics
- FMN + H+ + NADPH => NADP+ + Flavin mononucleotide reduced in the cytosol. FMN reductase  NADPH dependent, encoded by D3P10_RS11950 [WP_002466447_1].

Respiratory chain
- NADP+ + Reduced ferredoxin <=> H+ + NADPH + Oxidized ferredoxin in the cytosol. FRDO (EC 1.18.1.2), no gene assigned.

One carbon pool by folate
- 5,6,7,8-Tetrahydrofolate + S Aminomethyldihydrolipoylprotein => 5,10-Methylenetetrahydrofolate + Ammonium + Dihydrolipolprotein in the cytosol. Glycine cleavage complex (EC 2.1.2.10), encoded by WP_002465750.1 and gcvH [WP_002465947_1].

Putative Transporters
- D-Glucarate [extracellular space] + H+ [extracellular space] <=> D-Glucarate [cytosol] + H+ [cytosol]. D-glucarate transport via proton symport, reversible, encoded by WP_002466980.1.

Glyoxylate and dicarboxylate metabolism
- Glycine + H2O + O2 => Glyoxylate + Hydrogen peroxide + Ammonium in the cytosol. Glycine oxidase (EC 1.4.3.19, 1.4.3.3), encoded by WP_015364696.1.
- Glyoxylate + L-Serine <=> Glycine + Hydroxypyruvate in the cytosol. Serine-glyoxilate aminotransferase (EC 2.6.1.45), no gene assigned.

Lipids
- Acetyl-CoA + 17 H+ + 6 Malonyl-CoA + 12 NADPH => 6 CO2 + 7 CoA + 5 H2O + 12 NADP+ + Tetradecanoate (n-C14:0) in the cytosol. B-ketoacyl synthetase (n-C14:0) (EC 2.3.1.41), encoded by fabF [WP_002450783_1] and D3P10_RS09495 [WP_002450784_1].

Fatty acid elongation
- Acetyl-CoA + 20 H+ + 7 Malonyl-CoA + 14 NADPH => 7 CO2 + 8 CoA + 6 H2O + Hexadecanoate (n-C16:0) + 14 NADP+ in the cytosol. B-ketoacyl synthetase (palmitate, n-C16:0) (EC 2.3.1.85), encoded by fabF [WP_002450783_1] and D3P10_RS09495 [WP_002450784_1].

ATP-driven transport
- ATP [cytosol] + H2O [cytosol] + L-Lysine [extracellular space] => ADP [cytosol] + H+ [cytosol] + L-Lysine [cytosol] + Phosphate [cytosol]. L-lysine transport via ABC system (EC 3.6.3.21), encoded by D3P10_RS05705 [WP_002466018_1] or WP_015365037.1.

Starch and sucrose metabolism
- H2O + Maltose => 2 D-Glucose in the cytosol. Alpha glucosidase (EC 3.2.1.20), encoded by WP_015364983.1.

Inositol phosphate metabolism
- D-Glucose 6-phosphate => 1D-myo-Inositol 1-phosphate in the cytosol. Myo Inositol 1 phosphate synthase (EC 5.5.1.4), no gene assigned.

Mannitol Metabolism
- NAD+ + D-Mannitol => D-Fructose + H+ + NADH in the cytosol. Mannitol dehydrogenase (fructose) (EC 1.1.1.67), no gene assigned.
- NAD+ + D-Mannitol <=> H+ + D-Mannose + NADH in the cytosol. Mannitol dehydrogenase (EC 1.1.1.255), no gene assigned.

Wood Ljungadhl Pathway
- H+ + 5,10-Methylenetetrahydrofolate + 2 NADH + Ferredoxin (oxidized form 4:2) <=> 5-Methyltetrahydrofolate + 2 NAD+ + Ferredoxin (reduced form 4:2) in the cytosol. 5,10-methylenetetrahydrofolate reductase (Ferredoxin) Electron bifurcating, no gene assigned.

Oxidoreduction of electron transfer metabolites
- 4.5 H+ [cytosol] + NADH [cytosol] + Ubiquinone-8 [cytosol] => NAD+ [cytosol] + Ubiquinol-8 [cytosol] + 3.5 H+ [extracellular space]. NADH dehydrogenase (ubiquinone-8 & 3.5 protons) (EC 1.6.5.3), encoded by D3P10_RS09685 [WP_002450823_1] and D3P10_RS12410 [WP_002465915_1] and WP_015365233.1 and WP_015365237.1 and WP_015365329.1 and D3P10_RS11880 [WP_015365380_1].

Nicotinate and nicotinamide metabolism
- H+ + Nicotinate + 5-Phospho-alpha-D-ribose 1-diphosphate => Nicotinate D-ribonucleotide + Diphosphate in the cytosol. NAPRTase (EC 2.4.2.11), encoded by WP_015364850.1.

Biomass and maintenance functions
- ATP + H2O => ADP + H+ + Phosphate in the cytosol. Nucleoside-triphosphatase (ATP) (EC 3.6.4.9), encoded by WP_002465716.1 or WP_002466914.1 or dnaK [WP_015364955_1].
- ATP + H2O => ADP + H+ + Phosphate in the cytosol. ATP maintenance requirement (EC 3.6.1.15, 3.6.1.3, 3.6.1.5), spontaneous (no gene).

Nitrite metabolism
- Nitrate + Reduced thioredoxin => H2O + Nitrite + Oxidized thioredoxin in the cytosol. NTRARz, encoded by ahpC [WP_002451489_1].

ORN transport
- ATP [cytosol] + H2O [cytosol] + Ornithine [extracellular space] => ADP [cytosol] + H+ [cytosol] + Ornithine [cytosol] + Phosphate [cytosol]. Ornithine transport via ABC system (EC 3.6.3.21), encoded by WP_002466652.1 and D3P10_RS02460 [WP_002466658_1] and WP_015364721.1.

Central Metabolism
- ATP + Phosphate + Pyruvate => AMP + H+ + Phosphoenolpyruvate + Diphosphate in the cytosol. Pyruvate,phosphate dikinase. (EC 2.7.9.1), encoded by WP_002466525.1.

Respiration
- ATP + Diphosphate => ADP + Inorganic triphosphate in the cytosol. Polyphosphate kinase, encoded by WP_002467058.1 or D3P10_RS02195 [WP_002467082_1].
- ATP + Phosphate => ADP + Diphosphate in the cytosol. Polyphosphate kinase, encoded by WP_002467058.1.

Raffinose Metabolism
- H2O + Raffinose => D-Fructose + Melibiose in the cytosol. Raffinose hydrolyzing enzyme (EC 3.2.1.26), encoded by D3P10_RS04375 [WP_002466269_1].

Pentose and glucuronate interconversions
- ATP + D-Ribulose => ADP + H+ + D-Ribulose 5-phosphate in the cytosol. RBK Dr (EC 2.7.1.16, 2.7.1.47), no gene assigned.

Fructose and mannose metabolism
- NAD+ + D-Sorbitol => D-Fructose + H+ + NADH in the cytosol. D sorbitol dehydrogenase  D fructose producing (EC 1.1.1.15), no gene assigned.

Secondary transporters
- H+ [extracellular space] + D-Sorbitol [extracellular space] => H+ [cytosol] + D-Sorbitol [cytosol]. D sorbitol transport in via proton symport, encoded by D3P10_RS12220 [WP_015365410_1].

FUM transport
- Succinate [cytosol] + Fumarate [extracellular space] <=> Fumarate [cytosol] + Succinate [extracellular space]. Succinate:fumarate antiporter, encoded by WP_002465371.1.

SUC transport
- ATP [cytosol] + H2O [cytosol] + Sucrose [extracellular space] => ADP [cytosol] + H+ [cytosol] + Phosphate [cytosol] + Sucrose [cytosol]. Sucrose transport in via ABC transport, no gene assigned.

Cofactor and Prosthetic Group Metabolism
- Hydrogen peroxide + Reduced thioredoxin => 2 H2O + Oxidized thioredoxin in the cytosol. Hydrogen peroxide reductase (thioredoxin) (EC 1.11.1.16), encoded by (trxA [WP_002450647_1] and bcp [WP_002466137_1]) or (ahpC [WP_002451489_1] and D3P10_RS09875 [WP_015365247_1]).

Glycine, serine, alanine, and threonine metabolism
- L-Allo-threonine => Acetaldehyde + Glycine in the cytosol. L-allo-Threonine Aldolase (EC 4.1.2.5), no gene assigned.
- L-Threonine => Acetaldehyde + Glycine in the cytosol. Threonine aldolase (EC 4.1.2.5), encoded by WP_015365047.1.

Thiamine metabolism
- H2O + Thiamin => 4-Amino-5-hydroxymethyl-2-methylpyrimidine + 4-Methyl-5-(2-hydroxyethyl)-thiazole + H+ in the cytosol. Thiaminase (EC 3.5.99.2), encoded by tenA [WP_002466756_1].

Tryptophan metabolism
- 2-Oxoglutarate + L-Tryptophan <=> L-Glutamate + Indolepyruvate in the cytosol. Tryptophan transaminase (EC 2.6.1.27), encoded by WP_002465819.1.

Aminosugar metabolism
- H2O + UDP-N-acetyl-D-glucosamine => N-Acetyl-D-mannosamine + H+ + UDP in the cytosol. UDP-N-acetyl-D-glucosamine 2-epimerase (Hydrolysis) (EC 5.1.3.7), encoded by WP_015364824.1.

UREA CYCLE
- 2 H+ + H2O + Urea => CO2 + 2 Ammonium in the cytosol. Urease (EC 3.5.1.5), encoded by D3P10_RS03170 [WP_002465418_1] and WP_002465420.1 and D3P10_RS03200 [WP_002465430_1] and WP_002465435.1 and D3P10_RS03180 [WP_002465437_1] and ureE [WP_015364779_1] and ureC [WP_015364780_1].